bin71.mdl (vicru93/Community-scale-metabolic-modelling-in-AD): Transport, Outer Membrane Porin
Organism: an organism or community that the file does not name
4 reactions.
The model file names no subsystems; reactions are grouped by the subsystem or pathway that their identifiers have in BiGG, VMH, KEGG or MetaCyc, so a group may be only a fragment of its pathway.

reaction | equation | compartment | EC | gene rule | PMID
O2 transport via diffusion | O2 [extracellular space] => O2 [cytosol] | several | - | - | -
nitric oxide transport via diffusion (extracellular to periplasm) | NO [cytosol] <=> NO [extracellular space] | several | - | - | -
hydrogen transport via diffusion (extracellular to periplasm) | H2 [cytosol] <=> H2 [extracellular space] | several | - | - | -
thiosulfate transport via diffusion (extracellular to periplasm) | H2S2O3 [cytosol] <=> H2S2O3 [extracellular space] | several | - | - | -